Tryptophan metabolism in Simkania negevensis (strain ATCC VR-1471 / Z)
Subsystem of Path2Models BMID000000141957, a genome-scale metabolic model of Simkania negevensis (strain ATCC VR-1471 / Z). It holds 5 reactions and 2 genes.
The model assigns no subsystems; reactions are grouped by the KEGG pathway of their KEGG reaction, so a group may be only a fragment of its pathway. Arrows are two-way because the pipeline did not curate directions.

- CoA + 2-oxoadipate(2-) + NAD(+) ⇌ NADH(2-) + CO(2) + glutaryl-CoA(5-) in the intracellular. 2-oxoadipate dehydrogenase complex (EC 1.2.1.52, 1.2.4.2, 1.8.1.4, 2.3.1.61), encoded by SNE_A11080.
- H2O + N-formylanthranilate ⇌ H(+) + anthranilate + formate in the intracellular. N-Formylanthranilate amidohydrolase (EC 3.5.1.9), encoded by SNE_A23430.
- H(+) + L-kynurenine zwitterion + formate ⇌ N-formyl-L-kynurenine zwitterion + H2O in the intracellular. N-Formyl-L-kynurenine amidohydrolase (EC 3.5.1.9), encoded by SNE_A23430.
- H2O + 5-hydroxy-N-formylkynurenine ⇌ H(+) + 5-hydroxy-L-kynurenine + formate in the intracellular. Aryl-formylamine amidohydrolase (EC 3.5.1.9), encoded by SNE_A23430.
- H2O + quinolinate(2-) ⇌ cis,cis-2-amino-3-(3-oxoprop-1-enyl)but-2-enedioate in the intracellular. R04293, no gene assigned.

Genes: SNE_A23430, SNE_A11080